A KEGG organism pathway
Organism: Listeria monocytogenes SLCC2372 (serotype 1/2c) (Prokaryotes > Bacteria > Bacilli > Listeria)
Projected from a reference pathway through KEGG orthologs, so not all of it need apply to this organism.

[Genes]
fliE (LMOSLCC2372_0724): flagellar hook-basal body complex protein [K02408]
fliF (LMOSLCC2372_0725): flagellar M-ring protein [K02409]
fliG (LMOSLCC2372_0726): flagellar motor switch protein [K02410]
fliH (LMOSLCC2372_0727): putative flagellar assembly protein [K02411]
fliI (LMOSLCC2372_0728): flagellum-specific ATP synthase [K02412; EC 7.4.2.8]
fliM (LMOSLCC2372_0711): flagellar motor switch protein [K02416]
fliN-1 (LMOSLCC2372_0705): putative flagellar motor switch protein [K02417]
fliN-2 (LMOSLCC2372_0710): putative flagellar motor switch protein [K02417]
LMOSLCC2372_0712: flagellar motor switch domain protein [K02417]
fliP (LMOSLCC2372_0688): flagellar biosynthesis protein [K02419]
fliQ (LMOSLCC2372_0689): flagellar biosynthetic protein [K02420]
fliR (LMOSLCC2372_0690): flagellar biosynthetic protein [K02421]
flhA (LMOSLCC2372_0692): flagellar biosynthesis protein [K02400]
flhB (LMOSLCC2372_0691): flagellar biosynthetic protein [K02401]
flgB (LMOSLCC2372_0722): flagellar basal-body rod protein [K02387]
flgC (LMOSLCC2372_0723): flagellar basal-body rod protein [K02388]
flgD (LMOSLCC2372_0708): flagellar hook assembly protein [K02389]
flgE (LMOSLCC2372_0709): flagellar hook protein [K02390]
flgG (LMOSLCC2372_0694): putative flagellar basal-body rod protein [K02392]
flgK (LMOSLCC2372_0717): flagellar hook-associated protein 1-related protein [K02396]
flgL (LMOSLCC2372_0718): flagellar hook-associated protein 3 [K02397]
flaA (LMOSLCC2372_0702): flagellin protein [K02406]
fliD (LMOSLCC2372_0719): flagellar hook-associated protein 2 [K02407]
fliS (LMOSLCC2372_0720): flagellar chaperone protein [K02422]
motA (LMOSLCC2372_0697): chemotaxis protein [K02556]
motB (LMOSLCC2372_0698): chemotaxis protein [K02557]
sigA (LMOSLCC2372_1516): RNA polymerase sigma-A factor [K03086]
sigL (LMOSLCC2372_2523): RNA polymerase sigma-54 factor [K03092]

This pathway is Flagellar assembly - Listeria monocytogenes SLCC2372 (serotype 1/2c).
KEGG pathway lmx02040
Class: Cellular Processes > Cell motility
